One subsystem of EMBL GEMs Lachnobacterium bovis DSM 14045, a genome-scale metabolic model of Lachnobacterium bovis DSM 14045: 7 reactions and 3 genes.
The model file names no subsystems; reactions are grouped by the subsystem or pathway that their identifiers have in BiGG, VMH, KEGG or MetaCyc, so a group may be only a fragment of its pathway.

- Starch -> Dextrin in the extracellular space. Alpha amylase (EC 3.2.1.1), encoded by WP_083354551.1.
- H2O + Cellobiose -> 2 D-Glucose in the extracellular space. Beta glucosidase  cellobiose (EC 3.2.1.21, 3.2.1.74), encoded by WP_074717302.1.
- H2O + Alpha Methyl D glucoside -> D-Glucose + Methanol in the extracellular space. Beta glucosidase  methyl alpha D glucoside (EC 3.2.1.21), encoded by WP_074717302.1.
- H2O + Beta Methylglucoside -> D-Glucose + Methanol in the extracellular space. Beta glucosidase (EC 3.2.1.21), encoded by WP_074717302.1.
- 3 H2O + Alpha L Arabinan -> 3 L-Arabinose in the extracellular space. Alpha N arabinofuranosidase, encoded by WP_074717356.1.
- 2-Methylcitrate <-> Methylisocitrate in the cytosol. Methyl cis aconitase, no gene assigned.
- H2O + Salicin 6-phosphate -> D-Glucose 6-phosphate + 2 Hydroxymethyl phenol in the cytosol. Salicin 6 phosphate glucohydrolase (EC 3.2.1.86), encoded by WP_074717302.1.

Genes: WP_083354551.1, WP_074717302.1, WP_074717356.1

Subsystem: Carbohydrates and related molecules